Lactobacillus backii strain TMW 1.2002 (Tjmoutinho/Lactobacillus): Pentose and glucuronate interconversions
Organism: Loigolactobacillus backii
7 reactions and 11 genes.
The model file names no subsystems; reactions are grouped by the subsystem or pathway that their identifiers have in BiGG, VMH, KEGG or MetaCyc, so a group may be only a fragment of its pathway.

1. ATP:D-ribulose 5-phosphotransferase (rxn01114_c), EC 2.7.1.16, 2.7.1.47
   ATP + D-Ribulose <-> ADP + H+ + D-Ribulose5-phosphate  (cytosol)
   Genes: 375175_._23_._peg_._347

2. D-xylose aldose-ketose-isomerase (rxn01044_c), EC 5.3.1.5
   Xylose <-> D-Lyxulose  (cytosol)
   Genes: 375175_._23_._peg_._1269

3. UTP:alpha-D-glucose-1-phosphate uridylyltransferase (rxn00213_c), EC 2.7.7.9
   UTP + Glucose-1-phosphate <-> PPi + UDP-glucose  (cytosol)
   Genes: 375175_._23_._peg_._1023 or 375175_._23_._peg_._2010

4. 2-Dehydro-3-deoxy-D-gluconate:NAD+ 5-oxidoreductase (rxn01124_c), EC 1.1.1.125, 1.1.1.127
   NAD + 2-keto-3-deoxygluconate <-> NADH + H+ + 2,5-Diketo-3-deoxy-D-gluconate  (cytosol)
   Genes: 375175_._23_._peg_._216 or 375175_._23_._peg_._216

5. L-Arabitol:NADP+ 1-oxidoreductase (rxn01291_c), EC 1.1.1.21
   NADP + L-Lyxitol <-> NADPH + H+ + L-Arabinose  (cytosol)
   Genes: 375175_._23_._peg_._1947 or 375175_._23_._peg_._2470 or 375175_._23_._peg_._85

6. L-Arabinose aldose-ketose-isomerase (rxn01292_c), EC 5.3.1.4
   L-Arabinose <-> L-Ribulose  (cytosol)
   Genes: 375175_._23_._peg_._1282

7. L-xylulose 1-phosphate glycolaldehyde-lyase (glycerone-phosphate-forming) (rxn01308_c), EC 4.1.2.19
   L-Xylulose 1-phosphate <-> Glycerone-phosphate + Glycolaldehyde  (cytosol)
   Genes: 375175_._23_._peg_._2374 or 375175_._23_._peg_._30

Genes: 375175_._23_._peg_._347, 375175_._23_._peg_._1282, 375175_._23_._peg_._1269, 375175_._23_._peg_._1023, 375175_._23_._peg_._2010, 375175_._23_._peg_._216, 375175_._23_._peg_._1947, 375175_._23_._peg_._2470, 375175_._23_._peg_._85, 375175_._23_._peg_._2374, 375175_._23_._peg_._30